S-methyl-5-thio-alpha-D-ribose 1-phosphate degradation III in an organism or community that the file does not name
Subsystem of Negativibacillus_faecipullorum_corn_gapFilled_adapted (ParkinsonLab/Chicken_microbiome), a genome-scale metabolic model of an organism or community that the file does not name. It holds 3 reactions and 1 gene.

1. O-acetyl-L-homoserine:methanethiol 3-amino-3-carboxypropyltransferase, EC 2.5.1.49
   MTTL + O-Acetyl-L-homoserine -> H+ + Acetate + L-Methionine  (cytosol)
   Genes: k141_620_1602_364

2. O-acetyl-L-homoserine:hydrogen sulfide S-(3-amino-3-carboxypropyl)transferase, EC 2.5.1.49
   O-Acetyl-L-homoserine + H2S -> Acetate + Homocysteine  (cytosol)
   Genes: k141_620_1602_364

3. O3-acetyl-L-serine:thiosulfate 2-amino-2-carboxyethyltransferase (reducing, L-cysteine-forming), EC 2.5.1.49
   H2S2O3 + trdrd + O-Acetyl-L-serine -> H+ + Acetate + L-Cysteine + trdox + Sulfite  (cytosol)
   Genes: k141_620_1602_364